reductive TCA cycle I in an organism or community that the file does not name
Subsystem of filtered-Reactions.tbl (DriesClose/Validation-PaRMMoSaHN), a genome-scale metabolic model of an organism or community that the file does not name. It holds 15 reactions and 3 genes.

- Pyruvate + ATP + H2CO3 => Phosphate + H+ + ADP + Oxaloacetate in the cytosol. Pyruvate:carbon-dioxide ligase (ADP-forming) (EC 6.4.1.1), encoded by EABAIN_03340.
- Citrate <=> Isocitrate in the cytosol. citrate hydroxymutase (EC 4.2.1.3, 4.2.1.4), encoded by EABAIN_03350.
- NADP + Isocitrate => CO2 + 2-Oxoglutarate + NADPH in the cytosol. Isocitrate:NADP+ oxidoreductase (decarboxylating) (EC 1.1.1.42), encoded by EABAIN_03355.
- NADP + Isocitrate <=> H+ + NADPH + Oxalosuccinate in the cytosol. Isocitrate:NADP+ oxidoreductase (decarboxylating) (EC 1.1.1.42), encoded by EABAIN_03355.
- H+ + Oxalosuccinate => CO2 + 2-Oxoglutarate in the cytosol. oxalosuccinate carboxy-lyase (2-oxoglutarate-forming) (EC 1.1.1.42), encoded by EABAIN_03355.
- NADP + D-threo-Isocitric acid <=> H+ + NADPH + Oxalosuccinate in the cytosol. Isocitrate:NADP+ oxidoreductase (EC 1.1.1.42), encoded by EABAIN_03355.
- NADP + D-erythro-Isocitric acid <=> H+ + NADPH + Oxalosuccinate in the cytosol. Isocitrate:NADP+ oxidoreductase (EC 1.1.1.42), encoded by EABAIN_03355.
- Isocitrate <=> H2O + cis-Aconitate in the cytosol. isocitrate hydro-lyase (cis-aconitate-forming) (EC 4.2.1.3, 4.2.1.4), encoded by EABAIN_03350.
- Citrate <=> H2O + cis-Aconitate in the cytosol. citrate hydro-lyase (cis-aconitate-forming) (EC 4.2.1.3, 4.2.1.4), encoded by EABAIN_03350.
- D-threo-Isocitric acid <=> H2O + cis-Aconitate in the cytosol. isocitrate hydro-lyase (cis-aconitate-forming) (EC 4.2.1.3, 4.2.1.4), encoded by EABAIN_03350.
- D-erythro-Isocitric acid <=> H2O + cis-Aconitate in the cytosol. isocitrate hydro-lyase (cis-aconitate-forming) (EC 4.2.1.3, 4.2.1.4), encoded by EABAIN_03350.
- Citrate <=> D-threo-Isocitric acid in the cytosol. citrate hydroxymutase (EC 4.2.1.3, 4.2.1.4), encoded by EABAIN_03350.
- NADP + D-threo-Isocitric acid => CO2 + 2-Oxoglutarate + NADPH in the cytosol. Isocitrate:NADP+ oxidoreductase (decarboxylating) (EC 1.1.1.42), encoded by EABAIN_03355.
- Citrate <=> D-erythro-Isocitric acid in the cytosol. citrate hydroxymutase (EC 4.2.1.3, 4.2.1.4), encoded by EABAIN_03350.
- NADP + D-erythro-Isocitric acid => CO2 + 2-Oxoglutarate + NADPH in the cytosol. Isocitrate:NADP+ oxidoreductase (decarboxylating) (EC 1.1.1.42), encoded by EABAIN_03355.

Genes: EABAIN_03355, EABAIN_03340, EABAIN_03350